One subsystem of AGORA2 Helicobacter pylori XZ274, a genome-scale metabolic model of Helicobacter pylori XZ274, version 2.01: 5 reactions and 4 genes.
Reactions are grouped by the subsystem they have in other AGORA2 strains.

reaction | equation | compartment | EC | gene rule | PMID
Arogenate dehydrogenase (NAD+) | L-Arogenate + Nicotinamide adenine dinucleotide <-> Carbon dioxide + Nicotinamide adenine dinucleotide - reduced + L-tyrosine | cytoplasm | 1.3.1.43 | 1127122.3.27_24.peg | -
L tyrosine phenol lyase deaminating pyruvate forming | Water + L-tyrosine -> Ammonium + Phenol + Pyruvate | cytoplasm | 4.1.99.19 | - | -
Tyrosine Transaminase | 2-Oxoglutarate + L-tyrosine <-> 3-(4-hydroxyphenyl)pyruvate + L-glutamate | cytoplasm | 2.6.1.1, 2.6.1.5, 2.6.1.57, 2.6.1.9 | 1127122.3.834_10_21.peg | -
prephenate dehydrogenase | Nicotinamide adenine dinucleotide + Prephenate -> 3-(4-hydroxyphenyl)pyruvate + Carbon dioxide + Nicotinamide adenine dinucleotide - reduced | cytoplasm | 1.3.1.12 | 1127122.3.27_24.peg | -
PrephenateNADP+ oxidoreductase(decarboxylating) | Nicotinamide adenine dinucleotide phosphate + Prephenate -> 3-(4-hydroxyphenyl)pyruvate + Carbon dioxide + Nicotinamide adenine dinucleotide phosphate - reduced | cytoplasm | 1.3.1.13 | MWE_RS00150 or WP_000643474.1 | -

Genes: 1127122.3.27_24.peg, MWE_RS00150, WP_000643474.1, 1127122.3.834_10_21.peg

Subsystem: Tyrosine metabolism